AGORA 1.03 Prevotella intermedia ATCC 25611 = DSM 20706: Glycerophospholipid metabolism
Organism: Prevotella intermedia ATCC 25611 = DSM 20706
89 reactions and 11 genes.

reaction | equation | compartment | EC | gene rule | PMID
AGPAT120: 1-tetradecanoyl-sn-glycerol 3-phosphate O-acyltransferase (n-C12:0) | 1-acyl-sn-glycerol 3-phosphate(2-) + Dodecanoyl-ACP (n-C12:0ACP) → acyl carrier protein + 1,2-didodecanoyl-sn-glycerol 3-phosphate | cytosol | 2.3.1.51 | g.207239.CDS.1987 | -
2MBCOATA: 2-methylbutanoyl-CoA[acyl-carrier-protein] transferase | 2-methylbutanoyl-CoA(4-) + acyl carrier protein ⇌ 2-methylbutanoyl-ACP,2-methylbutyryl-ACP + CoA | cytosol | - | g.207239.CDS.821 | -
AIHPDCOATA: 14-methyl-hexa-decanoyl-ACP[acyl-carrier-protein] transferase | 14-methyl-hexa-decanoyl-ACP + CoA ⇌ acyl carrier protein + fa12coa,Anteiso-C17:0 CoA Anteisoheptadecanoyl-CoA | cytosol | - | g.207239.CDS.821 | -
AIPDCOATA: 12-methyl-tetra-decanoyl-ACP[acyl-carrier-protein] transferase | 12-methyl-tetra-decanoyl-ACP + CoA ⇌ acyl carrier protein + fa4coa,Anteiso-C15:0 CoA Anteisopentadecanoyl-CoA | cytosol | - | g.207239.CDS.821 | -
IBCOATA: 2-methylpropionyl-CoA[acyl-carrier-protein] transferase | acyl carrier protein + isobutyryl-CoA(4-) ⇌ 2-methylpropionyl-ACP,isobutyryl-ACP + CoA | cytosol | - | g.207239.CDS.821 | -
IHDCOATA: 14-methyl-pentadecanoyl-ACP[acyl-carrier-protein] transferase | 14-methyl-pentadecanoyl-ACP + CoA ⇌ acyl carrier protein + fa6coa,Iso-C16:0 CoA Isohexadecanoyl-CoA | cytosol | - | g.207239.CDS.821 | -
IHPDCOATA: 15-methyl-hexa-decanoyl-ACP[acyl-carrier-protein] transferase | 15-methyl-hexa-decanoyl-ACP + CoA ⇌ acyl carrier protein + fa11coa, Iso-C17:0 CoA Isoheptadecanoyl-CoA | cytosol | - | g.207239.CDS.821 | -
IPDCOATA: 13-methyl-tetra-decanoyl-ACP[acyl-carrier-protein] transferase | 13-methyl-tetra-decanoyl-ACP + CoA ⇌ acyl carrier protein + fa3coa,Iso-C15:0 CoA Isopentadecanoyl-CoA | cytosol | - | g.207239.CDS.821 | -
ITDCOATA: 12-methyl-tridecanoyl-ACP[acyl-carrier-protein] transferase | 12-methyl-tridecanoyl-ACP + CoA ⇌ acyl carrier protein + fa1coa,Iso-C14:0 CoA Isotetradecanoyl-CoA | cytosol | - | g.207239.CDS.821 | -
IVCOATA: 3-methylbutanoyl-CoA[acyl-carrier-protein] transferase | acyl carrier protein + Isovaleryl-CoA ⇌ 3-methylbutanoyl-ACP,isovaleryl-ACP + CoA | cytosol | - | g.207239.CDS.821 | -
PMTCOATA: hexadecanoyl-ACP[acyl-carrier-protein] transferase | CoA + Palmitoyl-ACP (n-C16:0ACP) ⇌ acyl carrier protein + Palmitoyl-CoA (n-C16:0CoA) | cytosol | - | g.207239.CDS.821 | -
STCOATA: stearyl-ACP[acyl-carrier-protein] transferase | CoA + Octadecanoyl-ACP (n-C18:0ACP) ⇌ acyl carrier protein + Stearoyl-CoA (n-C18:0CoA) | cytosol | - | g.207239.CDS.821 | -
TDCOATA: tetradecanoyl-ACP[acyl-carrier-protein] transferase | CoA + Myristoyl-ACP (n-C14:0ACP) ⇌ acyl carrier protein + Tetradecanoyl-CoA (n-C14:0CoA) | cytosol | - | g.207239.CDS.821 | -
ACOAAGPAT140: myristoyl-1-acylglycerol-3-phosphate O-acyltransferase | 1-tetradecanoyl-sn-glycerol 3-phosphate + Tetradecanoyl-CoA (n-C14:0CoA) → CoA + 1,2-ditetradecanoyl-sn-glycerol 3-phosphate | cytosol | - | g.207239.CDS.1987 | -
DASYN140: CDP-diacylglycerol synthetase (n-C14:0) | CTP + H+ + 1,2-ditetradecanoyl-sn-glycerol 3-phosphate → CDP-1,2-ditetradecanoylglycerol + Diphosphate | cytosol | 2.7.7.41 | g.207239.CDS.141 | -
PSSA140: Phosphatidylserine syntase (n-C14:0) | CDP-1,2-ditetradecanoylglycerol + L-serine → CMP + H+ + phosphatidylserine (ditetradecanoyl, n-C14:0) | cytosol | - | g.207239.CDS.356 | -
PSD140: Phosphatidylserine decarboxylase (n-C14:0) | H+ + phosphatidylserine (ditetradecanoyl, n-C14:0) → CO2 + phosphatidylethanolamine (ditetradecanoyl, n-C14:0) | cytosol | - | g.207239.CDS.494 | -
ACOAAGPAT180: stearoyl-1-acylglycerol-3-phosphate O-acyltransferase | 1-octadecanoyl-sn-glycerol 3-phosphate + Stearoyl-CoA (n-C18:0CoA) → CoA + 1,2-dioctadecanoyl-sn-glycerol 3-phosphate | cytosol | - | g.207239.CDS.1987 | -
CLPNH180: cardiolipin hydrolase periplasm n C18 0 | H+ + 1,2-dioctadecanoyl-sn-glycerol 3-phosphate + Phosphatidylglycerol (dioctadecanoyl, n-C18:0) → cardiolipin (tetraoctadecanoyl, n-C18:0) + H2O | cytosol | - | unknown gene | -
CLPNS180: stearoyl-cardiolipin synthase | 2 Phosphatidylglycerol (dioctadecanoyl, n-C18:0) ⇌ cardiolipin (tetraoctadecanoyl, n-C18:0) + Glycerol | cytosol | - | g.207239.CDS.1285 or g.207239.CDS.101 | -
CLPNS140: myristoyl-cardiolipin synthase | 2 Phosphatidylglycerol (ditetradecanoyl, n-C14:0) ⇌ cardiolipin (tetratetradecanoyl, n-C14:0) + Glycerol | cytosol | - | g.207239.CDS.101 or g.207239.CDS.1285 | -
CLPNS160: palmitoyl-cardiolipin synthase | 2 Phosphatidylglycerol (dihexadecanoyl, n-C16:0) ⇌ cardiolipin (tetrahexadecanoyl, n-C16:0) + Glycerol | cytosol | - | g.207239.CDS.1285 or g.207239.CDS.101 | -
CLPNSAI15: anteisopentadecanoyl-cardiolipin synthase | 2 Phosphatidylglycerol (12-methyl-tetradecanoyl, anteiso-C15) ⇌ cardiolipin (12-methyl-tetradecanoyl, anteiso-C15) + Glycerol | cytosol | - | g.207239.CDS.101 or g.207239.CDS.1285 | -
CLPNSAI17: anteisoheptadecanoyl-cardiolipin synthase | 2 Phosphatidylglycerol (14-methyl-hexadecanoyl, anteiso-C17) ⇌ cardiolipin (14-methyl-hexadecanoyl, anteiso-C17) + Glycerol | cytosol | - | g.207239.CDS.1285 or g.207239.CDS.101 | -
CLPNSI14: isotetradecanoyl-cardiolipin synthase | 2 Phosphatidylglycerol (12-methyltridecanoyl, iso-C14) ⇌ cardiolipin (12-methyl-tridecanoyl, iso-C14) + Glycerol | cytosol | - | g.207239.CDS.1285 or g.207239.CDS.101 | -
CLPNSI15: isopentadecanoyl-cardiolipin synthase | 2 Phosphatidylglycerol (13-methyltetradecanoyl, iso-C15) ⇌ cardiolipin (13-methyl-tetradecanoyl, iso-C15) + Glycerol | cytosol | - | g.207239.CDS.101 or g.207239.CDS.1285 | -
CLPNSI16: isohexadecanoyl-cardiolipin synthase | 2 Phosphatidylglycerol (14-methylpentadecanoyl, iso-C16) ⇌ cardiolipin (14-methyl-pentadecanoyl, iso-C16) + Glycerol | cytosol | - | g.207239.CDS.1285 or g.207239.CDS.101 | -
CLPNSI17: isoheptadecanoyl-cardiolipin synthase | 2 Phosphatidylglycerol (15-methyl-hexadecanoyl, iso-C17) ⇌ cardiolipin (15-methyl-hexadecanoyl, iso-C17) + Glycerol | cytosol | - | g.207239.CDS.101 or g.207239.CDS.1285 | -
DASYN180: CDP-diacylglycerol synthetase (n-C18:0) | CTP + H+ + 1,2-dioctadecanoyl-sn-glycerol 3-phosphate → CDP-1,2-dioctadecanoylglycerol + Diphosphate | cytosol | 2.7.7.41 | g.207239.CDS.141 | -
PSSA180: Phosphatidylserine syntase (n-C18:0) | CDP-1,2-dioctadecanoylglycerol + L-serine → CMP + H+ + phosphatidylserine (dioctadecanoyl, n-C18:0) | cytosol | 2.7.8.8 | g.207239.CDS.356 | -
PSD180: Phosphatidylserine decarboxylase (n-C18:0) | H+ + phosphatidylserine (dioctadecanoyl, n-C18:0) → CO2 + phosphatidylethanolamine (dioctadecanoyl, n-C18:0) | cytosol | 4.1.1.65 | g.207239.CDS.494 | -
ACOAAGPAT160: palmitoyl-1-acylglycerol-3-phosphate O-acyltransferase | 1-hexadecanoyl-sn-glycerol 3-phosphate + Palmitoyl-CoA (n-C16:0CoA) → CoA + 1,2-dihexadecanoyl-sn-glycerol 3-phosphate | cytosol | - | g.207239.CDS.1987 | -
DASYN160: CDP-diacylglycerol synthetase (n-C16:0) | CTP + H+ + 1,2-dihexadecanoyl-sn-glycerol 3-phosphate → CDP-1,2-dihexadecanoylglycerol + Diphosphate | cytosol | 2.7.7.41 | g.207239.CDS.141 | -
PSSA160: Phosphatidylserine syntase (n-C16:0) | CDP-1,2-dihexadecanoylglycerol + L-serine → CMP + H+ + phosphatidylserine (dihexadecanoyl, n-C16:0) | cytosol | 2.7.8.8 | g.207239.CDS.356 | -
PSD160: Phosphatidylserine decarboxylase (n-C16:0) | H+ + phosphatidylserine (dihexadecanoyl, n-C16:0) → CO2 + phosphatidylethanolamine (dihexadecanoyl, n-C16:0) | cytosol | 4.1.1.65 | g.207239.CDS.494 | -
ACOAAGPATI14: isotetradecanoyl-1-acylglycerol-3-phosphate O-acyltransferase | 1-isotetradecanoyl-sn-glycerol 3-phosphate (12-methyl-tridecanoyl, iso-C14) + fa1coa,Iso-C14:0 CoA Isotetradecanoyl-CoA → CoA + H+ + 1,2-diisotetradecanoyl-sn-glycerol 3-phosphate (12-methyl-tridecanoyl, iso-C14) | cytosol | - | g.207239.CDS.1987 | -
DASYNI14: isotetradecanoyl-phosphatidate cytidylyltransferase | CTP + H+ + 1,2-diisotetradecanoyl-sn-glycerol 3-phosphate (12-methyl-tridecanoyl, iso-C14) → CDP-1,2-diisotetradecanoylglycerol (12-methyl-tridecanoyl, iso-C14) + Diphosphate | cytosol | - | g.207239.CDS.141 | -
PSSAI14: isotetradecanoyl-CDPdiacylglycerol-serine O-phosphatidyltransferase | CDP-1,2-diisotetradecanoylglycerol (12-methyl-tridecanoyl, iso-C14) + L-serine → CMP + H+ + Phosphatidylserine (12-methyl-tridecanoyl, iso-C14) | cytosol | - | g.207239.CDS.356 | -
PSDI14: isotetradecanoyl-phosphatidylserine decarboxylase | H+ + Phosphatidylserine (12-methyl-tridecanoyl, iso-C14) → CO2 + Phosphatidylethanolamine (12-methyl-tridecanoyl, iso-C14) | cytosol | - | g.207239.CDS.494 | -
ACOAAGPATI15: isopentadecanoyl-1-acylglycerol-3-phosphate O-acyltransferase | 1-isopentadecanoyl-sn-glycerol 3-phosphate (13-methyl-tetradecanoyl, iso-C15) + fa3coa,Iso-C15:0 CoA Isopentadecanoyl-CoA → CoA + H+ + 1,2-diisopentadecanoyl-sn-glycerol 3-phosphate (13-methyl-tetradecanoyl, iso-C15) | cytosol | - | g.207239.CDS.1987 | -
DASYNI15: isopentadecanoyl-phosphatidate cytidylyltransferase | CTP + H+ + 1,2-diisopentadecanoyl-sn-glycerol 3-phosphate (13-methyl-tetradecanoyl, iso-C15) → CDP-1,2-diisopentadecanoylglycerol (13-methyl-tetradecanoyl, iso-C15) + Diphosphate | cytosol | - | g.207239.CDS.141 | -
PSSAI15: isopentadecanoyl-CDPdiacylglycerol-serine O-phosphatidyltransferase | CDP-1,2-diisopentadecanoylglycerol (13-methyl-tetradecanoyl, iso-C15) + L-serine → CMP + H+ + Phosphatidylserine (13-methyl-tetradecanoyl, iso-C15) | cytosol | - | g.207239.CDS.356 | -
PSDI15: isopentadecanoyl-phosphatidylserine decarboxylase | H+ + Phosphatidylserine (13-methyl-tetradecanoyl, iso-C15) → CO2 + Phosphatidylethanolamine (13-methyl-tetradecanoyl, iso-C15) | cytosol | - | g.207239.CDS.494 | -
ACOAAGPATI17: isoheptadecanoyl-1-acylglycerol-3-phosphate O-acyltransferase | 1-isoheptadecanoyl-sn-glycerol 3-phosphate (15-methyl-hexadecanoyl, iso-C17) + fa11coa, Iso-C17:0 CoA Isoheptadecanoyl-CoA → CoA + 1,2-diisoheptadecanoyl-sn-glycerol 3-phosphate (15-methyl-hexadecanoyl, iso-C17) | cytosol | - | g.207239.CDS.1987 | -
DASYNI17: isoheptadecanoyl-phosphatidate cytidylyltransferase | CTP + H+ + 1,2-diisoheptadecanoyl-sn-glycerol 3-phosphate (15-methyl-hexadecanoyl, iso-C17) → CDP-1,2-diisoheptadecanoylglycerol (15-methyl-hexadecanoyl, iso-C17) + Diphosphate | cytosol | - | g.207239.CDS.141 | -
PGSAI17: isoheptadecanoyl-CDPdiacylglycerolsn-glycerol-3-phosphate 3-phosphatidyltransferase | CDP-1,2-diisoheptadecanoylglycerol (15-methyl-hexadecanoyl, iso-C17) + Glycerol 3-phosphate → CMP + H+ + Phosphatidylglycerophosphate (15-methyl-hexadecanoyl, iso-C17) | cytosol | - | unknown gene | -
PGPPI17: isoheptadecanoyl-Phosphatidylglycerophosphate phosphohydrolase | H2O + Phosphatidylglycerophosphate (15-methyl-hexadecanoyl, iso-C17) → Phosphatidylglycerol (15-methyl-hexadecanoyl, iso-C17) + phosphate | cytosol | - | unknown gene | -
PSSAI17: isoheptadecanoyl-CDPdiacylglycerol-serine O-phosphatidyltransferase | CDP-1,2-diisoheptadecanoylglycerol (15-methyl-hexadecanoyl, iso-C17) + L-serine → CMP + H+ + Phosphatidylserine (15-methyl-hexadecanoyl, iso-C17) | cytosol | - | g.207239.CDS.356 | -
PSDI17: isoheptadecanoyl-phosphatidylserine decarboxylase | H+ + Phosphatidylserine (15-methyl-hexadecanoyl, iso-C17) → CO2 + Phosphatidylethanolamine (15-methyl-hexadecanoyl, iso-C17) | cytosol | - | g.207239.CDS.494 | -
G3PATI17: isoheptadecanoyl-glycerol-3-phosphate O-acyltransferase | Glycerol 3-phosphate + fa11coa, Iso-C17:0 CoA Isoheptadecanoyl-CoA → 1-isoheptadecanoyl-sn-glycerol 3-phosphate (15-methyl-hexadecanoyl, iso-C17) + CoA | cytosol | - | unknown gene | -
ACOAAGPATI16: isohexadecanoyl-1-acylglycerol-3-phosphate O-acyltransferase | 1-isohexadecanoyl-sn-glycerol 3-phosphate (14-methyl-pentadecanoyl, iso-C16) + fa6coa,Iso-C16:0 CoA Isohexadecanoyl-CoA → CoA + H+ + 1,2-diisohexadecanoyl-sn-glycerol 3-phosphate (14-methyl-pentadecanoyl, iso-C16) | cytosol | - | g.207239.CDS.1987 | -
DASYNI16: isohexadecanoyl-phosphatidate cytidylyltransferase | CTP + H+ + 1,2-diisohexadecanoyl-sn-glycerol 3-phosphate (14-methyl-pentadecanoyl, iso-C16) → CDP-1,2-diisohexadecanoylglycerol (14-methyl-pentadecanoyl, iso-C16) + Diphosphate | cytosol | - | g.207239.CDS.141 | -
PSSAI16: isohexadecanoyl-CDPdiacylglycerol-serine O-phosphatidyltransferase | CDP-1,2-diisohexadecanoylglycerol (14-methyl-pentadecanoyl, iso-C16) + L-serine → CMP + H+ + Phosphatidylserine (14-methyl-pentadecanoyl, iso-C16) | cytosol | - | g.207239.CDS.356 | -
PSDI16: isohexadecanoyl-phosphatidylserine decarboxylase | H+ + Phosphatidylserine (14-methyl-pentadecanoyl, iso-C16) → CO2 + Phosphatidylethanolamine (14-methyl-pentadecanoyl, iso-C16) | cytosol | - | g.207239.CDS.494 | -
ACOAAGPATAI15: anteisopentadecanoyl-1-acylglycerol-3-phosphate O-acyltransferase | 1-anteisopentadecanoyl-sn-glycerol 3-phosphate (12-methyl-tetradecanoyl, anteiso-C15) + fa4coa,Anteiso-C15:0 CoA Anteisopentadecanoyl-CoA → CoA + H+ + 1,2-dianteisopentadecanoyl-sn-glycerol 3-phosphate (12-methyl-tetradecanoyl, anteiso-C15) | cytosol | - | g.207239.CDS.1987 | -
DASYNAI15: anteisopentadecanoyl-phosphatidate cytidylyltransferase | CTP + H+ + 1,2-dianteisopentadecanoyl-sn-glycerol 3-phosphate (12-methyl-tetradecanoyl, anteiso-C15) → CDP-1,2-dianteisopentadecanoylglycerol (12-methyl-tetradecanoyl, anteiso-C15) + Diphosphate | cytosol | - | g.207239.CDS.141 | -
PSSAAI15: anteisopentadecanoyl-CDPdiacylglycerol-serine O-phosphatidyltransferase | CDP-1,2-dianteisopentadecanoylglycerol (12-methyl-tetradecanoyl, anteiso-C15) + L-serine → CMP + H+ + Phosphatidylserine (12-methyl-tetradecanoyl, anteiso-C15) | cytosol | - | g.207239.CDS.356 | -
PSDAI15: anteisopentadecanoyl-phosphatidylserine decarboxylase | H+ + Phosphatidylserine (12-methyl-tetradecanoyl, anteiso-C15) → CO2 + Phosphatidylethanolamine (12-methyl-tetradecanoyl, anteiso-C15) | cytosol | - | g.207239.CDS.494 | -
ACOAAGPATAI17: anteisoheptadecanoyl-1-acylglycerol-3-phosphate O-acyltransferase | 1-anteisoheptadecanoyl-sn-glycerol 3-phosphate (14-methyl-hexadecanoyl, anteiso-C17) + fa12coa,Anteiso-C17:0 CoA Anteisoheptadecanoyl-CoA → CoA + 1,2-dianteisoheptadecanoyl-sn-glycerol 3-phosphate (14-methyl-hexadecanoyl, anteiso-C17) | cytosol | - | g.207239.CDS.1987 | -
DASYNAI17: anteisoheptadecanoyl-phosphatidate cytidylyltransferase | CTP + H+ + 1,2-dianteisoheptadecanoyl-sn-glycerol 3-phosphate (14-methyl-hexadecanoyl, anteiso-C17) → CDP-1,2-dianteisoheptadecanoylglycerol (14-methyl-hexadecanoyl, anteiso-C17) + Diphosphate | cytosol | - | g.207239.CDS.141 | -
PGSAAI17: anteisoheptadecanoyl-CDPdiacylglycerolsn-glycerol-3-phosphate 3-phosphatidyltransferase | CDP-1,2-dianteisoheptadecanoylglycerol (14-methyl-hexadecanoyl, anteiso-C17) + Glycerol 3-phosphate → CMP + H+ + Phosphatidylglycerophosphate (14-methyl-hexadecanoyl, anteiso-C17) | cytosol | - | unknown gene | -
PGPPAI17: anteisoheptadecanoyl-Phosphatidylglycerophosphate phosphohydrolase | H2O + Phosphatidylglycerophosphate (14-methyl-hexadecanoyl, anteiso-C17) → Phosphatidylglycerol (14-methyl-hexadecanoyl, anteiso-C17) + phosphate | cytosol | - | unknown gene | -
PSSAAI17: anteisoheptadecanoyl-CDPdiacylglycerol-serine O-phosphatidyltransferase | CDP-1,2-dianteisoheptadecanoylglycerol (14-methyl-hexadecanoyl, anteiso-C17) + L-serine → CMP + H+ + Phosphatidylserine (14-methyl-hexadecanoyl, anteiso-C17) | cytosol | - | g.207239.CDS.356 | -
PSDAI17: anteisoheptadecanoyl-phosphatidylserine decarboxylase | H+ + Phosphatidylserine (14-methyl-hexadecanoyl, anteiso-C17) → CO2 + Phosphatidylethanolamine (14-methyl-hexadecanoyl, anteiso-C17) | cytosol | - | g.207239.CDS.494 | -
G3PATAI17: anteisoheptadecanoyl-glycerol-3-phosphate O-acyltransferase | fa12coa,Anteiso-C17:0 CoA Anteisoheptadecanoyl-CoA + Glycerol 3-phosphate → 1-anteisoheptadecanoyl-sn-glycerol 3-phosphate (14-methyl-hexadecanoyl, anteiso-C17) + CoA | cytosol | - | unknown gene | -
DASYN120: CDP-diacylglycerol synthetase (n-C12:0) | CTP + H+ + 1,2-didodecanoyl-sn-glycerol 3-phosphate → CDP-1,2-didodecanoylglycerol + Diphosphate | cytosol | 2.7.7.41 | g.207239.CDS.141 | -
PSSA120: Phosphatidylserine syntase (n-C12:0) | CDP-1,2-didodecanoylglycerol + L-serine → CMP + H+ + phosphatidylserine (didodecanoyl, n-C12:0) | cytosol | 2.7.8.8 | g.207239.CDS.356 | -
PSD120: Phosphatidylserine decarboxylase (n-C12:0) | H+ + phosphatidylserine (didodecanoyl, n-C12:0) → CO2 + phosphatidylethanolamine (didodecanoyl, n-C12:0) | cytosol | 4.1.1.65 | g.207239.CDS.494 | -
AGPAT141: 1-tetradec-7-enoyl-sn-glycerol 3-phosphate O-acyltransferase (n-C14:1) | 1-tetradec-7-enoyl-sn-glycerol 3-phosphate + cis-tetradec-7-enoyl-[acyl-carrier protein] (n-C14:1) → acyl carrier protein + 1,2-ditetradec-7-enoyl-sn-glycerol 3-phosphate | cytosol | 2.3.1.51 | g.207239.CDS.1987 | -
DASYN141: CDP-diacylglycerol synthetase (n-C14:1) | CTP + H+ + 1,2-ditetradec-7-enoyl-sn-glycerol 3-phosphate → CDP-1,2-ditetradec-7-enoylglycerol + Diphosphate | cytosol | 2.7.7.41 | g.207239.CDS.141 | -
PSSA141: Phosphatidylserine syntase (n-C14:1) | CDP-1,2-ditetradec-7-enoylglycerol + L-serine → CMP + H+ + phosphatidylserine (ditetradec-7-enoyl, n-C14:1) | cytosol | - | g.207239.CDS.356 | -
PSD141: Phosphatidylserine decarboxylase (n-C14:1) | H+ + phosphatidylserine (ditetradec-7-enoyl, n-C14:1) → CO2 + phosphatidylethanolamine (ditetradec-7-enoyl, n-C14:1) | cytosol | - | g.207239.CDS.494 | -
AGPAT160: 1-hexadecanoyl-sn-glycerol 3-phosphate O-acyltransferase (n-C16:0) | 1-hexadecanoyl-sn-glycerol 3-phosphate + Palmitoyl-ACP (n-C16:0ACP) → acyl carrier protein + 1,2-dihexadecanoyl-sn-glycerol 3-phosphate | cytosol | 2.3.1.51 | g.207239.CDS.1987 | -
AGPAT161: 1-hexadec-7-enoyl-sn-glycerol 3-phosphate O-acyltransferase (n-C16:1) | 1-hexadec-9-enoyl-sn-glycerol 3-phosphate + cis-hexadec-9-enoyl-[acyl-carrier protein] (n-C16:1) → acyl carrier protein + 1,2-dihexadec-9-enoyl-sn-glycerol 3-phosphate | cytosol | 2.3.1.51 | g.207239.CDS.1987 | -
DASYN161: CDP-diacylglycerol synthetase (n-C16:1) | CTP + H+ + 1,2-dihexadec-9-enoyl-sn-glycerol 3-phosphate → CDP-1,2-dihexadec-9-enoylglycerol + Diphosphate | cytosol | 2.7.7.41 | g.207239.CDS.141 | -
PSSA161: Phosphatidylserine syntase (n-C16:1) | CDP-1,2-dihexadec-9-enoylglycerol + L-serine → CMP + H+ + phosphatidylserine (dihexadec-9-enoyl, n-C16:1) | cytosol | 2.7.8.8 | g.207239.CDS.356 | -
PSD161: Phosphatidylserine decarboxylase (n-C16:1) | H+ + phosphatidylserine (dihexadec-9-enoyl, n-C16:1) → CO2 + phosphatidylethanolamine (dihexadec-9enoyl, n-C16:1) | cytosol | 4.1.1.65 | g.207239.CDS.494 | -
AGPAT180: 1-octadecanoyl-sn-glycerol 3-phosphate O-acyltransferase (n-C18:0) | 1-octadecanoyl-sn-glycerol 3-phosphate + Octadecanoyl-ACP (n-C18:0ACP) → acyl carrier protein + 1,2-dioctadecanoyl-sn-glycerol 3-phosphate | cytosol | 2.3.1.51 | g.207239.CDS.1987 | -
AGPAT181: 1-octadec-7-enoyl-sn-glycerol 3-phosphate O-acyltransferase (n-C18:1) | 1-octadec-11-enoyl-sn-glycerol 3-phosphate + cis-octadec-11-enoyl-[acyl-carrier protein] (n-C18:1) → acyl carrier protein + 1,2-dioctadec-11-enoyl-sn-glycerol 3-phosphate | cytosol | 2.3.1.51 | g.207239.CDS.1987 | -
DASYN181: CDP-diacylglycerol synthetase (n-C18:1) | CTP + H+ + 1,2-dioctadec-11-enoyl-sn-glycerol 3-phosphate → CDP-1,2-dioctadec-11-enoylglycerol + Diphosphate | cytosol | 2.7.7.41 | g.207239.CDS.141 | -
PSSA181: Phosphatidylserine syntase (n-C18:1) | CDP-1,2-dioctadec-11-enoylglycerol + L-serine → CMP + H+ + phosphatidylserine (dioctadec-11-enoyl, n-C18:1) | cytosol | 2.7.8.8 | g.207239.CDS.356 | -
PSD181: Phosphatidylserine decarboxylase (n-C18:1) | H+ + phosphatidylserine (dioctadec-11-enoyl, n-C18:1) → CO2 + phosphatidylethanolamine (dioctadec-11-enoyl, n-C18:1) | cytosol | 4.1.1.65 | g.207239.CDS.494 | -
G3PAT140: glycerol-3-phosphate acyltransferase (C14:0) | Glycerol 3-phosphate + Myristoyl-ACP (n-C14:0ACP) → 1-tetradecanoyl-sn-glycerol 3-phosphate + acyl carrier protein | cytosol | 2.3.1.15 | - | -
AGPAT140: 1-tetradecanoyl-sn-glycerol 3-phosphate O-acyltransferase (n-C14:0) | 1-tetradecanoyl-sn-glycerol 3-phosphate + Myristoyl-ACP (n-C14:0ACP) → acyl carrier protein + 1,2-ditetradecanoyl-sn-glycerol 3-phosphate | cytosol | 2.3.1.51 | g.207239.CDS.1987 | -
G3PCT: glycerol-3-phosphate cytidylyltransferase | CTP + Glycerol 3-phosphate + H+ → CDPglycerol + Diphosphate | cytosol | 2.7.7.39 | g.207239.CDS.1884 | -
G3PD1: Glycerol-3-Phosphate Dehydrogenase (NAD) | Glycerol 3-phosphate + NAD+ ⇌ Dihydroxyacetone phosphate + H+ + NADH | cytosol | 1.1.1.8, 1.1.1.94 | g.207239.CDS.371 or g.207239.CDS.371 | -
ALKP: Alkaline Phosphatase | Dihydroxyacetone phosphate + H2O → glycerone + phosphate | cytosol | 3.1.3, 3.1.3.1, 3.1.3.2 | g.207239.CDS.1210 | -
G3PD2: glycerol-3-phosphate dehydrogenase (NADP) | Glycerol 3-phosphate + NADP+ ⇌ Dihydroxyacetone phosphate + H+ + NADPH | cytosol | 1.1.1.94 | g.207239.CDS.371 or g.207239.CDS.371 | -
PETHCT: Phosphoethanolamine Cytidyltransferase | CTP + O-phosphonatoethanaminium(1-) + H+ → CDP-ethanolamine(1-) + Diphosphate | cytosol | 2.7.7.14 | g.207239.CDS.1151 | -

Genes: g.207239.CDS.821, g.207239.CDS.1987, g.207239.CDS.1210, g.207239.CDS.101, g.207239.CDS.1285, g.207239.CDS.141, g.207239.CDS.1884, g.207239.CDS.371, g.207239.CDS.1151, g.207239.CDS.494, g.207239.CDS.356